One subsystem of AAA027D23 (celawson87/reverseEcology), a genome-scale metabolic model of an organism or community that the file does not name: 14 reactions and 17 genes.
The model file names no subsystems; reactions are grouped by the subsystem or pathway that their identifiers have in BiGG, VMH, KEGG or MetaCyc, so a group may be only a fragment of its pathway.

reaction | equation | compartment | EC | gene rule | PMID
L-Histidinol-phosphate phosphohydrolase | H2O + L-histidinol-phosphate → Phosphate + H+ + L-Histidinol | cytosol | 3.1.3.15 | AAA027D23_CDS_1294 | -
L-Histidinol:NAD+ oxidoreductase | NAD + L-Histidinol ⇌ NADH + H+ + L-Histidinal | cytosol | 1.1.1.23 | AAA027D23_CDS_1933 | -
L-Histidinal:NAD+ oxidoreductase | H2O + NAD + L-Histidinal → NADH + 2 H+ + L-Histidine | cytosol | 1.1.1.23 | AAA027D23_CDS_1933 | -
L-Histidine ammonia-lyase | L-Histidine → NH3 + Urocanate | cytosol | 4.3.1.3 | AAA027D23_CDS_1889 | -
4,5-Dihydro-4-oxo-5-imidazolepropanoate hydro-lyase | 4-Imidazolone-5-propanoate ⇌ H2O + Urocanate | cytosol | 4.2.1.49 | AAA027D23_CDS_1886 or AAA027D23_CDS_1891 | -
Imidazole acetaldehyde:NAD+ oxidoreductase | H2O + NAD + Imidazole acetaldehyde → NADH + 2 H+ + 4-Imidazoleacetate | cytosol | 1.2.1.3 | AAA027D23_CDS_1976 or AAA027D23_CDS_1806 or AAA027D23_CDS_2075 or AAA027D23_CDS_1333 | -
Phosphoribosyl-ATP pyrophosphohydrolase | H2O + Phosphoribosyl-ATP → PPi + Phosphoribosyl-AMP | cytosol | 3.6.1.31 | unknown gene and AAA027D23_CDS_1939 | -
1-(5-phospho-D-ribosyl)-AMP 1,6-hydrolase | H2O + Phosphoribosyl-AMP ⇌ phosphoribosylformiminoaicar-phosphate | cytosol | 3.5.4.19 | unknown gene and AAA027D23_CDS_1939 | -
N-(5'-Phospho-D-ribosylformimino)-5-amino-1- | phosphoribosylformiminoaicar-phosphate ⇌ phosphoribulosylformimino-AICAR-phosphate | cytosol | 5.3.1.16 | AAA027D23_CDS_1937 | -
Imidazole-glycerol-3-phosphate synthase | L-Glutamine + phosphoribulosylformimino-AICAR-phosphate → L-Glutamate + H+ + D-erythro-imidazol-glycerol-phosphate + AICAR | cytosol | 2.4.2.-, 4.1.3.-, 4.3.2.10 | AAA027D23_CDS_1938 and AAA027D23_CDS_1936 | -
5-Amino-2-oxopentanoate:2-oxoglutarate aminotransferase | 2-Oxoglutarate + L-histidinol-phosphate ⇌ L-Glutamate + imidazole acetol-phosphate | cytosol | 2.6.1.9 | AAA027D23_CDS_1934 and unknown gene | -
N-Formimino-L-glutamate formiminohydrolase | L-Glutamate + Formamide → H2O + N-Formimino-L-glutamate | cytosol | 3.5.3.8 | AAA027D23_CDS_1885 | -
D-erythro-1-(Imidazol-4-yl)glycerol 3-phosphate hydro-lyase | D-erythro-imidazol-glycerol-phosphate → H2O + imidazole acetol-phosphate | cytosol | 4.2.1.19 | AAA027D23_CDS_1935 | -
4-imidazolone-5-propanoate amidohydrolase | H2O + 4-Imidazolone-5-propanoate → N-Formimino-L-glutamate | cytosol | 3.5.2.7 | AAA027D23_CDS_1890 | -

Genes: AAA027D23_CDS_1294, AAA027D23_CDS_1976, AAA027D23_CDS_1806, AAA027D23_CDS_2075, AAA027D23_CDS_1333, AAA027D23_CDS_1939, AAA027D23_CDS_1937, AAA027D23_CDS_1890, AAA027D23_CDS_1934, AAA027D23_CDS_1933, AAA027D23_CDS_1935, AAA027D23_CDS_1885, AAA027D23_CDS_1886, AAA027D23_CDS_1891, AAA027D23_CDS_1889, AAA027D23_CDS_1938, AAA027D23_CDS_1936

Subsystem: Histidine metabolism